Lysosome - Xanthomonas citri pv. citri MN12
KEGG pathway xcm04142
Organism: Xanthomonas citri pv. citri MN12 (Prokaryotes > Bacteria > other Gammaproteobacteria > Xanthomonas)
The steps and any description are KEGG's general ones. This genome's genes are matched to them by orthology.
Class: Cellular Processes > Transport and catabolism

Genes
  J164_01308: O-Glycosyl hydrolase [K01201; EC 3.2.1.45]
  J164_01446: Alpha-L-fucosidase [K01206; EC 3.2.1.51]
  J164_03233: Alpha-L-fucosidase [K01206; EC 3.2.1.51]
  J164_03235: N-acetyl-beta-hexosaminidase [K12373; EC 3.2.1.52]
  J164_03236: beta-mannosidase [K01192; EC 3.2.1.25]
  J164_04080: N-acetyl-beta-hexosaminidase [K01197; EC 3.2.1.35]
  J164_03252: asparaginase [K01444; EC 3.5.1.26]
